I49 (AGStecher/OMM12-Resource): methylerythritol phosphate pathway II
Organism: Limosilactobacillus reuteri
4 reactions and 3 genes.

reaction | equation | compartment | EC | gene rule | PMID
rxn00830_c0: Isopentenyl-diphosphate delta3-delta2-isomerase | Isopentenyldiphosphate ⇌ DMAPP | cytosol | 5.3.3.2 | QQR14780_1 | -
rxn03908_c0: ATP:4-(Cytidine 5'-diphospho)-2-C-methyl-D-erythritol 2-phosphotransferase | ATP + 4--cytidine5-diphospho-2-C-methyl-D-erythritol → H+ + ADP + 2-phospho-4--cytidine5-diphospho-2-C-methyl-D-erythritol | cytosol | 2.7.1.148 | QQR15388_1 | -
rxn03909_c0: 1-Deoxy-D-xylulose-5-phosphate pyruvate-lyase (carboxylating) | H+ + Pyruvate + Glyceraldehyde3-phosphate → CO2 + 1-deoxy-D-xylulose5-phosphate | cytosol | 2.2.1.7, 4.1.3.37 | QQR14741_1 | -
rxn13773_c0: Isopentenyl phosphate isomerase | Isopentenyl phosphate ⇌ DMAP | cytosol | 5.3.3.2 | QQR14780_1 | -